A KEGG organism pathway
Organism: Synechococcus sp. PCC 6312 (Prokaryotes > Bacteria > Cyanobacteriota > Synechococcus)
Genes are placed on KEGG's reference pathway by orthology. The organism may not use every step.

## Interactions and regulation (reference wiring, genes placed by orthology)
  Orthophosphate is linked to Syn6312_3246 [phoR] (relation type not given).
  Syn6312_3246 [phoR] activates Syn6312_3245 [phoB] by phosphorylation.
  Potassium cation activates Syn6312_2733 [kdpD].
  Syn6312_1794 [liaR] induces expression of Syn6312_1794 [liaR].
  Manganese is linked to Syn6312_1813 [manS] (relation type not given).
  Syn6312_1813 [manS] activates Syn6312_2737 [manR] by phosphorylation.
  Syn6312_2737 [manR] represses expression of Syn6312_3240 [mntC], Syn6312_3241 [mntA] and Syn6312_3242 [mntB].
  Syn6312_2615 [nblS] activates Syn6312_1543 [nblR] by phosphorylation.
  Syn6312_1522 [sasA] activates Syn6312_3364 [rpaA] by phosphorylation.
  The complex of Syn6312_3675 [pilJ]/Syn6312_0025 [pilJ] + Syn6312_3674 [pilI] activates Syn6312_3672 [pilG]/Syn6312_3541 [pilG] and Syn6312_0027 [pilH]/Syn6312_3673 [pilH]/Syn6312_0680 [pilH] by phosphorylation.
  The complex of Syn6312_1378 [pixI] + Syn6312_1377 [pixJ] + Syn6312_1376 [pixL] activates Syn6312_1380 [pixG] and Syn6312_1379 [pixH] by phosphorylation.

## Genes
  Syn6312_3246: signal transduction histidine kinase [K07636; EC 2.7.13.3]
  Syn6312_3245: response regulator with CheY-like receiver domain and winged-helix DNA-binding domain [K07657]
  Syn6312_3025: phosphate ABC transporter substrate-binding protein, PhoT family [K02040]
  Syn6312_2398: phosphate ABC transporter substrate-binding protein, PhoT family [K02040]
  Syn6312_3585: phosphate ABC transporter substrate-binding protein, PhoT family [K02040]
  Syn6312_3586: phosphate ABC transporter substrate-binding protein, PhoT family [K02040]
  Syn6312_0959: trypsin-like serine protease with C-terminal PDZ domain [K04771; EC 3.4.21.107]
  Syn6312_2733: osmosensitive K+ channel His kinase sensor [K07646; EC 2.7.13.3]
  Syn6312_2727: K+-transporting ATPase, KdpA [K01546]
  Syn6312_2730: K+-transporting ATPase, B subunit [K01547; EC 7.2.2.6]
  Syn6312_2732: K+-transporting ATPase, C subunit [K01548]
  Syn6312_0539: uncharacterized protein required for cytochrome oxidase assembly [K02259; EC 1.17.99.9]
  Syn6312_0001: chromosomal replication initiator protein DnaA [K02313]
  Syn6312_2785: heavy metal efflux pump, cobalt-zinc-cadmium [K11326]
  Syn6312_1813: histidine kinase [K11520; EC 2.7.13.3]
  Syn6312_2737: response regulator with CheY-like receiver domain and winged-helix DNA-binding domain [K11521]
  Syn6312_3240: ABC-type metal ion transport system, periplasmic component/surface adhesin [K11601]
  Syn6312_3241: ATPase component of Mn/Zn ABC-type transporter [K11603; EC 7.2.2.5]
  Syn6312_3242: ABC-type Mn2+/Zn2+ transport system, permease component [K11602]
  Syn6312_2615: PAS domain S-box [K07769; EC 2.7.13.3]
  Syn6312_1543: response regulator with CheY-like receiver domain and winged-helix DNA-binding domain [K11332]
  Syn6312_1522: signal transduction histidine kinase [K08479; EC 2.7.13.3]
  Syn6312_3364: response regulator with CheY-like receiver domain and winged-helix DNA-binding domain [K10697]
  Syn6312_2299: response regulator with CheY-like receiver domain and winged-helix DNA-binding domain [K11329]
  Syn6312_0181: D-alanyl-D-alanine dipeptidase [K08641; EC 3.4.13.22]
  Syn6312_1734: D-Ala-D-Ala carboxypeptidase [K07260; EC 3.4.17.14]
  Syn6312_3728: malic enzyme [K00027; EC 1.1.1.38]
  Syn6312_1794: response regulator containing a CheY-like receiver domain and an HTH DNA-binding domain [K11618]
  Syn6312_0352: nitrogen regulatory protein PII [K04751]
  Syn6312_3049: L-glutamine synthetase [K01915; EC 6.3.1.2]
  Syn6312_2467: prepilin-type N-terminal cleavage/methylation domain-containing protein [K02650]
  Syn6312_0026: chemotaxis signal transduction protein [K03408]
  Syn6312_3675: methyl-accepting chemotaxis protein [K02660]
  Syn6312_0025: methyl-accepting chemotaxis protein [K02660]
  Syn6312_3674: chemotaxis signal transduction protein [K02659]
  Syn6312_3672: response regulator containing a CheY-like receiver domain and a GGDEF domain [K02657]
  Syn6312_3541: response regulator with CheY-like receiver domain and winged-helix DNA-binding domain [K02657]
  Syn6312_0027: response regulator with CheY-like receiver domain and winged-helix DNA-binding domain [K02658]
  Syn6312_3673: CheY-like receiver domain-containing protein [K02658]
  Syn6312_0680: response regulator with CheY-like receiver domain and winged-helix DNA-binding domain [K02658]
  Syn6312_1377: methyl-accepting chemotaxis protein [K11525]
  Syn6312_1378: chemotaxis signal transduction protein [K11524]
  Syn6312_1376: chemotaxis protein histidine kinase-like protein [K11526]
  Syn6312_1380: response regulator with CheY-like receiver domain and winged-helix DNA-binding domain [K11522]
  Syn6312_1379: response regulator with CheY-like receiver domain and winged-helix DNA-binding domain [K11523]
  Syn6312_2648: response regulator with CheY-like receiver domain and winged-helix DNA-binding domain [K11443]
  Syn6312_3329: cAMP-binding protein [K10914]
  Syn6312_0665: cAMP-binding protein [K10914]
  Syn6312_1525: glutaminase [K01425; EC 3.5.1.2]
  Syn6312_3613: histidine kinase with GAF domain [K11356; EC 2.7.13.3]
  Syn6312_1302: cytochrome bd-type quinol oxidase, subunit 1 [K00425; EC 7.1.1.7]
  Syn6312_1301: cytochrome d oxidase cyd, subunit II [K00426; EC 7.1.1.7]
  Syn6312_3086: cAMP-binding protein [K19620]
  Syn6312_0756: periplasmic protein involved in polysaccharide export [K01991]
  Syn6312_0688: periplasmic protein involved in polysaccharide export [K01991]
  Syn6312_2315: protein-tyrosine-phosphatase [K25307; EC 3.1.3.48]
  Syn6312_1039: UDP-N-Acetylglucosamine 2-epimerase [K01791; EC 5.1.3.14]
  Syn6312_2251: cellobiohydrolase A (1,4-beta-cellobiosidase A) [K01179; EC 3.2.1.4]
  Syn6312_0711: endoglucanase [K01179; EC 3.2.1.4]
  Syn6312_2514: HPt domain-containing protein [K20976]

This pathway is Two-component system - Synechococcus sp. PCC 6312.
KEGG pathway syne02020
Class: Environmental Information Processing > Signal transduction

Two-component signal transduction systems enable bacteria to sense, respond, and adapt to changes in their environment or in their intracellular state. Each two-component system consists of a sensor protein-histidine kinase (HK) and a response regulator (RR). In the prototypical two-component pathway, the sensor HK phosphorylates its own conserved His residue in response to a signal(s) in the environment. Subsequently, the phosphoryl group of HK is transferred onto a specific Asp residue on the RR. The activated RR can then effect changes in cellular physiology, often by regulating gene expression. Two-component pathways thus often enable cells to sense and respond to stimuli by inducing changes in transcription.
